One subsystem of AGORA2 Salmonella enterica subsp enterica serovar Heidelberg str 41565, a genome-scale metabolic model of Salmonella enterica subsp enterica serovar Heidelberg str 41565, version 2.01: 11 reactions and 10 genes.

- (S)-3-hydroxybutanoyl-CoA(4-) <-> (R)-3-hydroxybutanoyl-CoA(4-) in the cytosol. (S)-3-Hydroxybutanoyl-coa[c] 3-epimerase (EC 5.1.2.3), encoded by SEEH1565_RS31300 or SEEH1565_RS31300.
- (R)-3-hydroxybutyrate + Nicotinamide adenine dinucleotide <-> Acetoacetate + proton + Nicotinamide adenine dinucleotide - reduced in the cytosol. (R)-3-Hydroxybutanoate:NAD+ oxidoreductase (EC 1.1.1.30), encoded by SEEH1565_RS45375.
- Acetoacetate <-> 3-Butynoate + Water in the cytosol. Acetoacetate hydro-lyase, encoded by WP_001616169.1.
- Acetoacetyl-CoA + Acetate <-> Acetoacetate + Acetyl-CoA in the cytosol. Acetyl-CoA:acetoacetyl-CoA transferase, reversible (EC 2.8.3.8), encoded by SEEH1565_RS39615 and SEEH1565_RS39615.
- 4-Hydroxybutanoate + Acetyl-CoA <-> 4-Hydroxybutyryl-CoA + Acetate in the cytosol. acetyl-CoA: 4-hydroxybutanoate CoA transferase (EC 2.8.3.-), encoded by SEEH1565_RS37600.
- Acetate + Butanoyl-CoA <-> Acetyl-CoA + Butyrate in the cytosol. Acetyl-CoA:butyrate-CoA transferase, reversible (EC 2.8.3.8), encoded by SEEH1565_RS39615 and SEEH1565_RS39615.
- Glutaconoyl-CoA <-> crotonoyl-CoA(4-) + Carbon dioxide in the cytosol. Glutaconyl-1-CoA carboxy-lyase, encoded by WP_001180860.1.
- crotonoyl-CoA(4-) + proton + Nicotinamide adenine dinucleotide - reduced <-> Butanoyl-CoA + Nicotinamide adenine dinucleotide in the cytosol. acyl-CoA dehydrogenase (butanoyl-CoA) (EC 1.3.8.1), encoded by SEEH1565_RS44465.
- Flavin adenine dinucleotide oxidized + glutaryl-CoA(5-) + proton -> crotonoyl-CoA(4-) + Carbon dioxide + Flavin adenine dinucleotide reduced in the cytosol. glutaryl-CoA dehydrogenase (EC 1.3.8.6), no gene assigned.
- Water + Nicotinamide adenine dinucleotide + Succinic semialdehyde <-> 2 proton + Nicotinamide adenine dinucleotide - reduced + Succinate in the cytosol. succinate-semialdehyde dehydrogenase (NAD), reversible (EC 1.2.1.16, 1.2.1.24), encoded by SEEH1565_RS36675 or SEEH1565_RS33785.
- Water + Nicotinamide adenine dinucleotide phosphate + Succinic semialdehyde <-> 2 proton + Nicotinamide adenine dinucleotide phosphate - reduced + Succinate in the cytosol. succinate-semialdehyde dehydrogenase (NADP), reversible (EC 1.2.1.16), encoded by SEEH1565_RS39045.

Subsystem: Butanoate metabolism